Sphingolipid metabolism in Gardnerella vaginalis
Subsystem of 2702.425 (emmamglass/bacterialvaginosis_interactions), a genome-scale metabolic model of Gardnerella vaginalis. It holds 6 reactions and 6 genes.
The model file names no subsystems; reactions are grouped by the subsystem or pathway that their identifiers have in BiGG, VMH, KEGG or MetaCyc, so a group may be only a fragment of its pathway.
Identifiers like lrs:PX52LOC_03356 are KEGG genes, often of other species, which seem to stand in for this genome's matching genes.

1. R06099, EC 3.2.1.23
   LacCer + H2O ⇌ alpha-D-Galactose + Glucocerebroside  (cytosol)
   Genes: lrs:PX52LOC_03356 or gvh:HMPREF9231_1385 or bbp:BBPR_0482 or alus:STSP2_02529

2. Sulfatide sulfohydrolase, EC 3.1.6.1, 3.1.6.8
   Sulfatide + H2O ⇌ Sulfate + H+ + Cerebroside  (cytosol)
   Genes: vir:X953_15095

3. Acylneuraminyl hydrolase, EC 3.2.1.18
   Cerebroside + 5-acetamido-3,5-dideoxy-D-glycero-beta-D-galacto-non-2-ulopyranosonate ⇌ GM4 + H2O  (cytosol)
   Genes: gvh:HMPREF9231_0063

4. Palmitoyl-CoA:L-serine C-palmitoyltransferase (decarboxylating), EC 2.3.1.50
   L-Serine + H+ + Palmitoyl-CoA ⇌ 3-Dehydrosphinganine + CoA + CO2  (cytosol)

5. D-3-Oxosphinganine Reductase, EC 1.1.1.102
   NADP + Sphinganine ⇌ NADPH + H+ + 3-Dehydrosphinganine  (cytosol)

6. ATP:sphinganine 1-phosphotransferase, EC 2.7.1.91
   Sphinganine + ATP ⇌ Sphinganine 1-phosphate + ADP + H+  (cytosol)